# Secondary Metabolites: Threonine Biosynthesis from Aspartate (SMP0446352)

Organism: Bacteroides fluxus YIT 12057
Category: Metabolite Pathway / Metabolic
Propagated by homology from SMP0000992

## Summary
The biosynthesis of threonine starts with L-aspartic acid being phosphorylated by an ATP driven Aspartate kinase resulting in an a release of an ADP and an L-aspartyl-4-phosphate. This compound interacts with a hydrogen ion through an NADPH driven aspartate semialdehyde dehydrogenase resulting in the release of a phosphate, an NADP and a L-aspartate-semialdehyde.The latter compound interacts with a hydrogen ion through a NADPH driven aspartate kinase / homoserine dehydrogenase resulting in the release of an NADP and a L-homoserine. L-homoserine is phosphorylated through an ATP driven homoserine kinase resulting in the release of an ADP, a hydrogen ion and a O-phosphohomoserine. The latter compound then interacts with a water molecule threonine synthase resulting in the release of a phosphate and an L-threonine.